A KEGG organism pathway
Organism: Lysobacter antibioticus 76 (Prokaryotes > Bacteria > other Gammaproteobacteria > Lysobacter)
Projected from a reference pathway through KEGG orthologs, so not all of it need apply to this organism.

## Genes
LA76x_0730: arginase family protein [K01476; EC 3.5.3.1]
rocF (LA76x_0997): arginase [K01476; EC 3.5.3.1]
petA (LA76x_1717): ubiquinol-cytochrome c reductase, iron-sulfur subunit [K00411; EC 7.1.1.8]

Name of this pathway: Efferocytosis - Lysobacter antibioticus 76
KEGG pathway lab04148
Class: Cellular Processes > Transport and catabolism
